blankName (saracardoso/Metabolic_Models): Acyl-CoA hydrolysis
Organism: Homo sapiens
62 reactions and 8 genes.

1. MAR00154, EC 3.1.2.2
   H2O + propanoyl-CoA => CoA + H+ + propanoate  (cytosol)
   Genes: ACOT7 or ACOT2 or ACOT9 or BAAT or ACOT4 or ACOT1 or ACOT6
   Evidence: PMID 11013297, 11013297 Closed in the default model.

2. MAR00189, EC 3.1.2.2
   H2O + lauroyl-CoA => CoA + H+ + lauric acid  (cytosol)
   Genes: ACOT7 or ACOT2 or BAAT or ACOT4 or ACOT1 or ACOT6 Closed in the default model.

3. MAR00193, EC 3.1.2.2
   H2O + tridecanoyl-CoA => CoA + H+ + tridecylic acid  (cytosol)
   Genes: ACOT7 or ACOT2 or BAAT or ACOT4 or ACOT1 or ACOT6 Closed in the default model.

4. MAR00197, EC 3.1.2.2
   H2O + myristoyl-CoA => CoA + H+ + myristic acid  (cytosol)
   Genes: ACOT7 or ACOT2 or BAAT or ACOT4 or ACOT1 or ACOT6 Closed in the default model.

5. MAR00201, EC 3.1.2.2
   (9E)-tetradecenoyl-CoA + H2O => (9E)-tetradecenoic acid + CoA + H+  (cytosol)
   Genes: ACOT7 or ACOT2 or BAAT or ACOT4 or ACOT1 or ACOT6 Closed in the default model.

6. MAR00206, EC 3.1.2.2
   (7Z)-tetradecenoyl-CoA + H2O => (7Z)-tetradecenoic acid + CoA + H+  (cytosol)
   Genes: ACOT7 or ACOT2 or BAAT or ACOT4 or ACOT1 or ACOT6 Closed in the default model.

7. MAR00210, EC 3.1.2.2
   5-tetradecenoyl-CoA + H2O => CoA + H+ + physeteric acid  (cytosol)
   Genes: ACOT7 or ACOT2 or BAAT or ACOT4 or ACOT1 or ACOT6 Closed in the default model.

8. MAR00214, EC 3.1.2.2
   H2O + pentadecanoyl-CoA => CoA + H+ + pentadecylic acid  (cytosol)
   Genes: ACOT7 or ACOT2 or BAAT or ACOT4 or ACOT1 or ACOT6 Closed in the default model.

9. MAR00223, EC 3.1.2.2
   H2O + palmitoyl-CoA => CoA + H+ + palmitate  (cytosol)
   Genes: ACOT7 or ACOT2 or BAAT or ACOT4 or ACOT1 or ACOT6 Closed in the default model.

10. MAR00230, EC 3.1.2.2
   H2O + palmitoleoyl-CoA => CoA + H+ + palmitolate  (cytosol)
   Genes: ACOT7 or ACOT2 or BAAT or ACOT4 or ACOT1 or ACOT6 Closed in the default model.

11. MAR00234, EC 3.1.2.2
   7-hexadecenoyl-CoA + H2O => 7-palmitoleic acid + CoA + H+  (cytosol)
   Genes: ACOT7 or ACOT2 or BAAT or ACOT4 or ACOT1 or ACOT6 Closed in the default model.

12. MAR00238, EC 3.1.2.2
   H2O + heptadecanoyl-CoA => CoA + H+ + margaric acid  (cytosol)
   Genes: ACOT7 or ACOT2 or BAAT or ACOT4 or ACOT1 or ACOT6 Closed in the default model.

13. MAR00242, EC 3.1.2.2
   (10Z)-heptadecenoyl-CoA + H2O => (10Z)-heptadecenoic acid + CoA + H+  (cytosol)
   Genes: ACOT7 or ACOT2 or BAAT or ACOT4 or ACOT1 or ACOT6 Closed in the default model.

14. MAR00246, EC 3.1.2.2
   9-heptadecenoyl-CoA + H2O => 9-heptadecylenic acid + CoA + H+  (cytosol)
   Genes: ACOT7 or ACOT2 or BAAT or ACOT4 or ACOT1 or ACOT6 Closed in the default model.

15. MAR00250, EC 3.1.2.2
   H2O + stearoyl-CoA => CoA + H+ + stearate  (cytosol)
   Genes: ACOT7 or ACOT2 or BAAT or ACOT4 or ACOT1 or ACOT6
   Evidence: PMID 10092594, 9153233, 16103133, 16940157, 16103133, 16940157, 10578051, 16103133, 16940157, 16103133, 16940157, 16103133, 16940157, 16940157 Closed in the default model.

16. MAR00256, EC 3.1.2.2
   (13Z)-octadecenoyl-CoA + H2O => (13Z)-octadecenoic acid + CoA + H+  (cytosol)
   Genes: ACOT7 or ACOT2 or BAAT or ACOT4 or ACOT1 or ACOT6 Closed in the default model.

17. MAR00260, EC 3.1.2.2
   cis-vaccenoyl-CoA + H2O => cis-vaccenic acid + CoA + H+  (cytosol)
   Genes: ACOT7 or ACOT2 or BAAT or ACOT4 or ACOT1 or ACOT6 Closed in the default model.

18. MAR00264, EC 3.1.2.2
   H2O + oleoyl-CoA => CoA + H+ + oleate  (cytosol)
   Genes: ACOT7 or ACOT2 or BAAT or ACOT4 or ACOT1 or ACOT6 Closed in the default model.

19. MAR00268, EC 3.1.2.2
   (9E)-octadecenoyl-CoA + H2O => CoA + elaidate + H+  (cytosol)
   Genes: ACOT7 or ACOT2 or BAAT or ACOT4 or ACOT1 or ACOT6 Closed in the default model.

20. MAR00272, EC 3.1.2.2
   (7Z)-octadecenoyl-CoA + H2O => (7Z)-octadecenoic acid + CoA + H+  (cytosol)
   Genes: ACOT7 or ACOT2 or BAAT or ACOT4 or ACOT1 or ACOT6 Closed in the default model.

21. MAR00276, EC 3.1.2.2
   (6Z,9Z)-octadecadienoyl-CoA + H2O => (6Z,9Z)-octadecadienoic acid + CoA + H+  (cytosol)
   Genes: ACOT7 or ACOT2 or BAAT or ACOT4 or ACOT1 or ACOT6 Closed in the default model.

22. MAR00280, EC 3.1.2.2
   H2O + nonadecanoyl-CoA => CoA + H+ + nonadecylic acid  (cytosol)
   Genes: ACOT7 or ACOT2 or BAAT or ACOT4 or ACOT1 or ACOT6 Closed in the default model.

23. MAR00284, EC 3.1.2.2
   eicosanoyl-CoA + H2O => CoA + eicosanoate + H+  (cytosol)
   Genes: ACOT7 or ACOT2 or BAAT or ACOT4 or ACOT1 or ACOT6
   Evidence: PMID 10092594, 9153233, 16103133, 16940157, 16103133, 16940157, 10578051, 16103133, 16940157, 16103133, 16940157, 16103133, 16940157, 16940157 Closed in the default model.

24. MAR00290, EC 3.1.2.2
   (13Z)-eicosenoyl-CoA + H2O => (13Z)-eicosenoic acid + CoA + H+  (cytosol)
   Genes: ACOT7 or ACOT2 or BAAT or ACOT4 or ACOT1 or ACOT6 Closed in the default model.

25. MAR00294, EC 3.1.2.2
   (11Z)-eicosenoyl-CoA + H2O => cis-gondoic acid + CoA + H+  (cytosol)
   Genes: ACOT7 or ACOT2 or BAAT or ACOT4 or ACOT1 or ACOT6 Closed in the default model.

26. MAR00298, EC 3.1.2.2
   9-eicosenoyl-CoA + H2O => 9-eicosenoic acid + CoA + H+  (cytosol)
   Genes: ACOT7 or ACOT2 or BAAT or ACOT4 or ACOT1 or ACOT6 Closed in the default model.

27. MAR00302, EC 3.1.2.2
   (8Z,11Z)-eicosadienoyl-CoA + H2O => 8,11-eicosadienoic acid + CoA + H+  (cytosol)
   Genes: ACOT7 or ACOT2 or BAAT or ACOT4 or ACOT1 or ACOT6 Closed in the default model.

28. MAR00306, EC 3.1.2.2
   (5Z,8Z,11Z)-eicosatrienoyl-CoA + H2O => CoA + H+ + mead acid  (cytosol)
   Genes: ACOT7 or ACOT2 or BAAT or ACOT4 or ACOT1 or ACOT6 Closed in the default model.

29. MAR00310, EC 3.1.2.2
   H2O + heneicosanoyl-CoA => CoA + H+ + henicosanoic acid  (cytosol)
   Genes: ACOT7 or ACOT2 or BAAT or ACOT4 or ACOT1 or ACOT6 Closed in the default model.

30. MAR00314, EC 3.1.2.2
   docosanoyl-CoA + H2O => behenic acid + CoA + H+  (cytosol)
   Genes: ACOT7 or ACOT2 or BAAT or ACOT4 or ACOT1 or ACOT6
   Evidence: PMID 10092594, 9153233, 16103133, 16940157, 16103133, 16940157, 10578051, 16103133, 16940157, 16103133, 16940157, 16103133, 16940157, 16940157 Closed in the default model.

31. MAR00320, EC 3.1.2.2
   (13Z)-docosenoyl-CoA + H2O => cis-erucic acid + CoA + H+  (cytosol)
   Genes: ACOT7 or ACOT2 or BAAT or ACOT4 or ACOT1 or ACOT6 Closed in the default model.

32. MAR00324, EC 3.1.2.2
   (11Z)-docosenoyl-CoA + H2O => cis-cetoleic acid + CoA + H+  (cytosol)
   Genes: ACOT7 or ACOT2 or BAAT or ACOT4 or ACOT1 or ACOT6 Closed in the default model.

33. MAR00328, EC 3.1.2.2
   H2O + tricosanoyl-CoA => CoA + H+ + tricosanoic acid  (cytosol)
   Genes: ACOT7 or ACOT2 or BAAT or ACOT4 or ACOT1 or ACOT6 Closed in the default model.

34. MAR00332, EC 3.1.2.2
   H2O + tetracosanoyl-CoA => CoA + H+ + lignocerate  (cytosol)
   Genes: ACOT7 or ACOT2 or BAAT or ACOT4 or ACOT1 or ACOT6
   Evidence: PMID 10092594, 9153233, 16103133, 16940157, 16103133, 16940157, 10578051, 16103133, 16940157, 16103133, 16940157, 16103133, 16940157, 16940157 Closed in the default model.

35. MAR00338, EC 3.1.2.2
   (15Z)-tetracosenoyl-CoA + H2O => CoA + H+ + nervonic acid  (cytosol)
   Genes: ACOT7 or ACOT2 or BAAT or ACOT4 or ACOT1 or ACOT6 Closed in the default model.

36. MAR00342, EC 3.1.2.2
   H2O + hexacosanoyl-CoA => cerotic acid + CoA + H+  (cytosol)
   Genes: ACOT7 or ACOT2 or BAAT or ACOT4 or ACOT1 or ACOT6 Closed in the default model.

37. MAR00346, EC 3.1.2.2
   H2O + hexacosenoyl-CoA => CoA + H+ + ximenic acid  (cytosol)
   Genes: ACOT7 or ACOT2 or BAAT or ACOT4 or ACOT1 or ACOT6 Closed in the default model.

38. MAR00350, EC 3.1.2.2
   H2O + linolenoyl-CoA => CoA + H+ + linolenate  (cytosol)
   Genes: ACOT7 or ACOT2 or BAAT or ACOT4 or ACOT1 or ACOT6 Closed in the default model.

39. MAR00354, EC 3.1.2.2
   (6Z,9Z,12Z,15Z)-octadecatetraenoyl-CoA + H2O => CoA + H+ + stearidonic acid  (cytosol)
   Genes: ACOT7 or ACOT2 or BAAT or ACOT4 or ACOT1 or ACOT6 Closed in the default model.

40. MAR00358, EC 3.1.2.2
   (8Z,11Z,14Z,17Z)-eicosatetraenoyl-CoA + H2O => CoA + H+ + omega-3-arachidonic acid  (cytosol)
   Genes: ACOT7 or ACOT2 or BAAT or ACOT4 or ACOT1 or ACOT6 Closed in the default model.

41. MAR00362, EC 3.1.2.2
   (5Z,8Z,11Z,14Z,17Z)-eicosapentaenoyl-CoA + H2O => CoA + EPA + H+  (cytosol)
   Genes: ACOT7 or ACOT2 or BAAT or ACOT4 or ACOT1 or ACOT6 Closed in the default model.

42. MAR00366, EC 3.1.2.2
   (7Z,10Z,13Z,16Z,19Z)-docosapentaenoyl-CoA + H2O => CoA + DPA + H+  (cytosol)
   Genes: ACOT7 or ACOT2 or BAAT or ACOT4 or ACOT1 or ACOT6 Closed in the default model.

43. MAR00370, EC 3.1.2.2
   (9Z,12Z,15Z,18Z,21Z)-tetracosapentaenoyl-CoA + H2O => (9Z,12Z,15Z,18Z,21Z)-TPA + CoA + H+  (cytosol)
   Genes: ACOT7 or ACOT2 or BAAT or ACOT4 or ACOT1 or ACOT6 Closed in the default model.

44. MAR00374, EC 3.1.2.2
   (6Z,9Z,12Z,15Z,18Z,21Z)-tetracosahexaenoyl-CoA + H2O => (6Z,9Z,12Z,15Z,18Z,21Z)-THA + CoA + H+  (cytosol)
   Genes: ACOT7 or ACOT2 or BAAT or ACOT4 or ACOT1 or ACOT6 Closed in the default model.

45. MAR00378, EC 3.1.2.2
   (4Z,7Z,10Z,13Z,16Z,19Z)-docosahexaenoyl-CoA + H2O => CoA + DHA + H+  (cytosol)
   Genes: ACOT7 or ACOT2 or BAAT or ACOT4 or ACOT1 or ACOT6 Closed in the default model.

46. MAR00382, EC 3.1.2.2
   (11Z,14Z,17Z)-eicosatrienoyl-CoA + H2O => (11Z,14Z,17Z)-eicosatrienoic acid + CoA + H+  (cytosol)
   Genes: ACOT7 or ACOT2 or BAAT or ACOT4 or ACOT1 or ACOT6 Closed in the default model.

47. MAR00386, EC 3.1.2.2
   13,16,19-docosatrienoyl-CoA + H2O => 13,16,19-docosatrienoic acid + CoA + H+  (cytosol)
   Genes: ACOT7 or ACOT2 or BAAT or ACOT4 or ACOT1 or ACOT6 Closed in the default model.

48. MAR00390, EC 3.1.2.2
   10,13,16,19-docosatetraenoyl-CoA + H2O => 10,13,16,19-docosatetraenoic acid + CoA + H+  (cytosol)
   Genes: ACOT7 or ACOT2 or BAAT or ACOT4 or ACOT1 or ACOT6 Closed in the default model.

49. MAR00394, EC 3.1.2.2
   12,15,18,21-tetracosatetraenoyl-CoA + H2O => 12,15,18,21-tetracosatetraenoic acid + CoA + H+  (cytosol)
   Genes: ACOT7 or ACOT2 or BAAT or ACOT4 or ACOT1 or ACOT6 Closed in the default model.

50. MAR00398, EC 3.1.2.2
   H2O + linoleoyl-CoA => CoA + H+ + linoleate  (cytosol)
   Genes: ACOT7 or ACOT2 or BAAT or ACOT4 or ACOT1 or ACOT6 Closed in the default model.

51. MAR00402, EC 3.1.2.2
   gamma-linolenoyl-CoA + H2O => CoA + gamma-linolenate + H+  (cytosol)
   Genes: ACOT7 or ACOT2 or BAAT or ACOT4 or ACOT1 or ACOT6 Closed in the default model.

52. MAR00406, EC 3.1.2.2
   dihomo-gamma-linolenoyl-CoA + H2O => CoA + dihomo-gamma-linolenate + H+  (cytosol)
   Genes: ACOT7 or ACOT2 or BAAT or ACOT4 or ACOT1 or ACOT6 Closed in the default model.

53. MAR00410, EC 3.1.2.2
   arachidonyl-CoA + H2O => arachidonate + CoA + H+  (cytosol)
   Genes: ACOT7 or ACOT2 or BAAT or ACOT4 or ACOT1 or ACOT6 Closed in the default model.

54. MAR00414, EC 3.1.2.2
   (7Z,10Z,13Z,16Z)-docosatetraenoyl-CoA + H2O => adrenic acid + CoA + H+  (cytosol)
   Genes: ACOT7 or ACOT2 or BAAT or ACOT4 or ACOT1 or ACOT6 Closed in the default model.

55. MAR00418, EC 3.1.2.2
   (9Z,12Z,15Z,18Z)-tetracosatetraenoyl-CoA + H2O => (9Z,12Z,15Z,18Z)-TTA + CoA + H+  (cytosol)
   Genes: ACOT7 or ACOT2 or BAAT or ACOT4 or ACOT1 or ACOT6 Closed in the default model.

56. MAR00422, EC 3.1.2.2
   (6Z,9Z,12Z,15Z,18Z)-tetracosapentaenoyl-CoA + H2O => (6Z,9Z,12Z,15Z,18Z)-TPA + CoA + H+  (cytosol)
   Genes: ACOT7 or ACOT2 or BAAT or ACOT4 or ACOT1 or ACOT6 Closed in the default model.

57. MAR00426, EC 3.1.2.2
   (4Z,7Z,10Z,13Z,16Z)-docosapentaenoyl-CoA + H2O => (4Z,7Z,10Z,13Z,16Z)-DPA + CoA + H+  (cytosol)
   Genes: ACOT7 or ACOT2 or BAAT or ACOT4 or ACOT1 or ACOT6 Closed in the default model.

58. MAR00430, EC 3.1.2.2
   (11Z,14Z)-eicosadienoyl-CoA + H2O => (11Z,14Z)-eicosadienoic acid + CoA + H+  (cytosol)
   Genes: ACOT7 or ACOT2 or BAAT or ACOT4 or ACOT1 or ACOT6 Closed in the default model.

59. MAR00434, EC 3.1.2.2
   (13Z,16Z)-docosadienoyl-CoA + H2O => (13Z,16Z)-docosadienoic acid + CoA + H+  (cytosol)
   Genes: ACOT7 or ACOT2 or BAAT or ACOT4 or ACOT1 or ACOT6 Closed in the default model.

60. MAR00438, EC 3.1.2.2
   10,13,16-docosatrienoyl-CoA + H2O => 10,13,16-docosatriynoic acid + CoA + H+  (cytosol)
   Genes: ACOT7 or ACOT2 or BAAT or ACOT4 or ACOT1 or ACOT6 Closed in the default model.

61. MAR03475, EC 3.1.2.27
   acetyl-CoA + H2O => acetate + CoA + H+  (peroxisome)
   Genes: ACOT8
   Evidence: PMID 10092594, 16756494

62. MAR03477
   formyl-CoA + H2O => CoA + formate + H+  (cytosol)
   Evidence: PMID 9166898

Genes: ACOT7, ACOT2, ACOT9, BAAT, ACOT4, ACOT1, ACOT6, ACOT8